PlantCoreMetabolism v1.3.0 (lisa-schoenherr/BHAC_C3_C4_model): chlorophyllcycle
Organism: an organism or community that the file does not name
7 reactions.

1. RXN-7676:Chlorophyllide-a oxygenase (RXN_7676_p), EC 1.13.12.14
   H+ + OXYGEN-MOLECULE + CHLOROPHYLLIDE-A + NADPH -> NADP + H2O + CPD-7015  (plastid)

2. RXN-7677:Chlorophyllide-a oxygenase (RXN_7677_p), EC 1.13.12.14
   H+ + OXYGEN-MOLECULE + NADPH + CPD-7015 -> NADP + 2 H2O + CPD-7014  (plastid)

3. RXN-7674:NIL (RXN_7674_p), EC 2.5.1.-
   CPD-7014 + PHYTYL-PYROPHOSPHATE -> 0.65 H+ + CHLOROPHYLL-B + PPi  (plastid)

4. RXN-7678:NIL (RXN_7678_NAD_p), EC 1.1.1.294
   CHLOROPHYLL-B + H+ + NADH -> NAD + CPD-7016  (plastid)

5. RXN-7679:NIL (RXN_7679_p), EC 1.17.7.-
   CPD-7016 + 2 H+ + 2 Reduced_ferredoxins -> 2 Oxidized_ferredoxins + H2O + CHLOROPHYLL-A  (plastid)

6. RXN1F-66:NIL (RXN1F_66_p), EC 2.5.1.62
   CHLOROPHYLLIDE-A + PHYTYL-PYROPHOSPHATE <-> 0.65 H+ + CHLOROPHYLL-A + PPi  (plastid)

7. RXN-7678:NIL (RXN_7678_NADP_p), EC 1.1.1.294
   H+ + CHLOROPHYLL-B + NADPH -> NADP + CPD-7016  (plastid)